One subsystem of Model Exported from COBRA Toolbox (emilpaulitz/PCM), a genome-scale metabolic model of an organism or community that the file does not name: 3 reactions and 3 genes.

reaction | equation | compartment | EC | gene rule | PMID
ATP:selenate adenylyltransferase | Adenosine 5-triphosphate + H+, proton + Selenate => Diphosphate, Pyrophosphate + Adenylyl selenate | chloroplast | - | ATShahdara_3G32180 | -
ATP:selenate adenylyltransferase | Adenosine 5-triphosphate + H+, proton + Selenate => Diphosphate, Pyrophosphate + Adenylyl selenate | chloroplast | - | ATShahdara_4G21680 | -
ATP:selenate adenylyltransferase | Adenosine 5-triphosphate + H+, proton + Selenate => Diphosphate, Pyrophosphate + Adenylyl selenate | chloroplast | - | ATShahdara_5G42880 | -

Genes: ATShahdara_3G32180, ATShahdara_4G21680, ATShahdara_5G42880

Subsystem: MetaCyc:selenate reduction